One subsystem of iTO977 (Fxe/biomodels), a genome-scale metabolic model of Saccharomyces cerevisiae S288C: 22 reactions and 27 genes.

- pyruvate_C3H4O3 + NAD(+)_C21H27N7O14P2 + coenzyme A_C21H36N7O16P3S => CO2_CO2 + NADH_C21H29N7O14P2 + acetyl-CoA_C23H38N7O17P3S in the mitochondrion. pyruvate dehydrogenase, encoded by (((PDB1 [YBR221C] and PDA1 [YER178W]) and LPD1 [YFL018C]) and PDX1 [YGR193C]) and LAT1 [YNL071W].
- lipoamide_C8H15NOS2 + pyruvate_C3H4O3 => CO2_CO2 + S-acetyldihydrolipoamide_C10H19NO2S2 in the mitochondrion. Pyruvate dehydrogenase E1 component subunit alpha, mitochondrial (EC 1.2.4.1), encoded by (PDA1 [YER178W] and PDB1 [YBR221C]) and LAT1 [YNL071W].
- S-acetyldihydrolipoamide_C10H19NO2S2 + coenzyme A_C21H36N7O16P3S => dihydrolipoamide_C8H17NOS2 + acetyl-CoA_C23H38N7O17P3S in the mitochondrion. Dihydrolipoyllysine-residue acetyltransferase component of pyruvate dehydrogenase complex, mitochondrial (EC 2.3.1.12), encoded by LAT1 [YNL071W].
- 3-phospho-D-glyceroyl phosphate_C3H8O10P2 + ADP_C10H15N5O10P2 <=> 3-phospho-D-glycerate_C3H7O7P + ATP_C10H16N5O13P3 in the cytoplasm. Phosphoglycerate kinase (EC 2.7.2.3), encoded by PGK1 [YCR012W].
- 3-phospho-D-glycerate_C3H7O7P <=> 2-phospho-D-glycerate_C3H7O7P in the cytoplasm. Phosphoglycerate mutase 1 (EC 5.4.2.1), encoded by (GPM2 [YDL021W] or GPM1 [YKL152C]) or GPM3 [YOL056W].
- 2-phospho-D-glycerate_C3H7O7P <=> phosphoenolpyruvate_C3H5O6P in the cytoplasm. Enolase 1 (EC 4.2.1.11), encoded by (((ENO1 [YGR254W] or ENO2 [YHR174W]) or ERR1 [YOR393W]) or ERR2 [YPL281C]) or ERR3 [YMR323W].
- phosphoenolpyruvate_C3H5O6P + ADP_C10H15N5O10P2 <=> pyruvate_C3H4O3 + ATP_C10H16N5O13P3 in the cytoplasm. Pyruvate kinase 1 (EC 2.7.1.40), encoded by CDC19 [YAL038W] or PYK2 [YOR347C].
- D-fructose_C6H12O6 + ATP_C10H16N5O13P3 => beta-D-fructofuranose 6-phosphate_C6H13O9P + ADP_C10H15N5O10P2 in the cytoplasm. Hexokinase-1 (EC 2.7.1.1), encoded by HXK1 [YFR053C] or HXK2 [YGL253W].
- alpha-D-glucose 6-phosphate_C6H13O9P <=> beta-D-fructofuranose 6-phosphate_C6H13O9P in the cytoplasm. Glucose-6-phosphate isomerase (EC 5.3.1.9), encoded by PGI1 [YBR196C].
- beta-D-glucose 6-phosphate_C6H13O9P <=> beta-D-fructofuranose 6-phosphate_C6H13O9P in the cytoplasm. Glucose-6-phosphate isomerase (EC 5.3.1.9), encoded by PGI1 [YBR196C].
- ATP_C10H16N5O13P3 + beta-D-fructofuranose 6-phosphate_C6H13O9P => beta-D-fructofuranose 1,6-bisphosphate_C6H14O12P2 + ADP_C10H15N5O10P2 in the cytoplasm. Phosphofructokinase 1 (EC 2.7.1.11), encoded by PFK1 [YGR240C] or PFK2 [YMR205C].
- beta-D-fructofuranose 1,6-bisphosphate_C6H14O12P2 <=> glycerone phosphate_C3H7O6P + D-glyceraldehyde 3-phosphate_C3H7O6P in the cytoplasm. Fructose-bisphosphate aldolase (EC 4.1.2.13), encoded by FBA1 [YKL060C].
- NAD(+)_C21H27N7O14P2 + D-glyceraldehyde 3-phosphate_C3H7O6P + phosphate_H3O4P <=> 3-phospho-D-glyceroyl phosphate_C3H8O10P2 + NADH_C21H29N7O14P2 in the cytoplasm. Glyceraldehyde-3-phosphate dehydrogenase 1 (EC 1.2.1.12), encoded by (TDH3 [YGR192C] or TDH1 [YJL052W]) or TDH2 [YJR009C].
- 3-phospho-D-glyceroyl phosphate_C3H8O10P2 <=> 2,3-bisphospho-D-glycerate_C3H8O10P2 in the cytoplasm. Phosphoglycerate mutase 1 (EC 5.4.2.1), encoded by GPM1 [YKL152C].
- glycerone phosphate_C3H7O6P <=> D-glyceraldehyde 3-phosphate_C3H7O6P in the cytoplasm. Triosephosphate isomerase (EC 5.3.1.1), encoded by TPI1 [YDR050C].
- beta-D-glucose_C6H12O6 + ATP_C10H16N5O13P3 => alpha-D-glucose 6-phosphate_C6H13O9P + ADP_C10H15N5O10P2 in the cytoplasm. Hexokinase-1 (EC 2.7.1.1), encoded by HXK1 [YFR053C] or HXK2 [YGL253W].
- alpha-D-glucose 6-phosphate_C6H13O9P <=> beta-D-glucose 6-phosphate_C6H13O9P in the cytoplasm. Glucose-6-phosphate isomerase (EC 5.3.1.9), encoded by PGI1 [YBR196C].
- beta-D-glucose_C6H12O6 + ATP_C10H16N5O13P3 => beta-D-glucose 6-phosphate_C6H13O9P + ADP_C10H15N5O10P2 in the cytoplasm. Glucokinase GLK1 (EC 2.7.1.2), encoded by GLK1 [YCL040W].
- alpha-D-glucose_C6H12O6 + ATP_C10H16N5O13P3 => alpha-D-glucose 6-phosphate_C6H13O9P + ADP_C10H15N5O10P2 in the cytoplasm. Glucokinase GLK1 (EC 2.7.1.2), encoded by (GLK1 [YCL040W] or HXK1 [YFR053C]) or HXK2 [YGL253W].
- alpha-D-mannose_C6H12O6 + ATP_C10H16N5O13P3 => D-mannose 6-phosphate_C6H13O9P + ADP_C10H15N5O10P2 in the cytoplasm. Glucokinase GLK1 (EC 2.7.1.2), encoded by (GLK1 [YCL040W] or HXK1 [YFR053C]) or HXK2 [YGL253W].
- sedoheptulose 7-phosphate_C7H15O10P + ATP_C10H16N5O13P3 => sedoheptulose 1,7-bisphosphate_C7H16O13P2 + ADP_C10H15N5O10P2 in the cytoplasm. Phosphofructokinase 1 (EC 2.7.1.11), encoded by PFK1 [YGR240C].
- D-tagatofuranose 6-phosphate_C6H13O9P + ATP_C10H16N5O13P3 => D-tagatofuranose 1,6-bisphosphate_C6H14O12P2 + ADP_C10H15N5O10P2 in the cytoplasm. Phosphofructokinase 1 (EC 2.7.1.11), encoded by PFK1 [YGR240C].

Subsystem: Glycolysis / Gluconeogenesis